Pathway: Biosynthesis of secondary metabolites - Pseudomonas simiae PICF7 (part 2 of 2)
KEGG pathway pff01110
Organism: Pseudomonas simiae PICF7 (Prokaryotes > Bacteria > other Gammaproteobacteria > Pseudomonas)
The steps and any description are KEGG's general ones. This genome's genes are matched to them by orthology.
Only part of this genome's gene assignments is listed here.

## Further reactions
  Oxaloacetate <=> Phosphoenolpyruvate. ATP + Oxaloacetate <=> ADP + Phosphoenolpyruvate + CO2 (R00341, EC 4.1.1.49). Catalysed by phosphoenolpyruvate carboxykinase (ATP): PFLUOLIPICF707005.
  Phosphoenolpyruvate + Glycerone <=> Pyruvate + Glycerone phosphate (R01012, EC 2.7.1.121). Catalysed by phosphoenolpyruvate---glycerone phosphotransferase subunit DhaK: PFLUOLIPICF725350.
  Pyruvate <=> Phosphoenolpyruvate. ATP + Pyruvate + H2O <=> AMP + Phosphoenolpyruvate + Orthophosphate (R00199, EC 2.7.9.2). Catalysed by pyruvate, water dikinase: PFLUOLIPICF715535.
  Pyruvate <=> Acetyl-CoA. Pyruvate + CoA + NAD+ <=> Acetyl-CoA + CO2 + NADH + H+ (R00209, EC 1.2.1.104). Catalysed by pyruvate dehydrogenase E1 component: aceE (PFLUOLIPICF724500); dihydrolipoyl dehydrogenase: PFLUOLIPICF718795, PFLUOLIPICF727955.
  4-Coumarate <=> 4-Hydroxystyrene. 4-Coumarate <=> 4-Hydroxystyrene + CO2 (R02952, EC 4.1.1.102). Catalysed by flavin prenyltransferase: PFLUOLIPICF711680.
  L-Tyrosine <=> 3-(4-Hydroxyphenyl)pyruvate. L-Tyrosine + 2-Oxoglutarate <=> 3-(4-Hydroxyphenyl)pyruvate + L-Glutamate (R00734, EC 2.6.1.57). Catalysed by aromatic-amino-acid transaminase: PFLUOLIPICF717660.
  Dimethylallyl diphosphate <=> tRNA containing 6-isopentenyladenosine. Dimethylallyl diphosphate + tRNA adenine <=> Diphosphate + tRNA containing 6-isopentenyladenosine (R01122, EC 2.5.1.75). Catalysed by tRNA dimethylallyltransferase: miaA (PFLUOLIPICF705755).
  Menaquinone <=> Menaquinol. Menaquinone + H+ + NADH <=> Menaquinol + NAD+ (R02964, EC 1.6.5.2). Catalysed by NAD(P)H dehydrogenase (quinone): PFLUOLIPICF724550, PFLUOLIPICF726660; NAD(P)H dehydrogenase (quinone): PFLUOLIPICF720215.
  2,3-Dihydroxybenzoate <=> Enterochelin. 6 ATP + 3 2,3-Dihydroxybenzoate + 3 L-Serine <=> Enterochelin + 6 AMP + 6 Diphosphate (R07644, EC 6.3.2.14). Catalysed by enterobactin synthetase component D / holo-[acyl-carrier protein] synthase: PFLUOLIPICF715020.
  Phylloquinol <=> Phylloquinone. Phylloquinone + NADH + H+ <=> Phylloquinol + NAD+ (R03816, EC 1.6.5.2). Catalysed by NAD(P)H dehydrogenase (quinone): PFLUOLIPICF724550, PFLUOLIPICF726660; NAD(P)H dehydrogenase (quinone): PFLUOLIPICF720215.
  Diacetyl <=> (S)-Acetoin. Diacetyl + NADH + H+ <=> (S)-Acetoin + NAD+ (R09078, EC 1.1.1.304). Catalysed by meso-butanediol dehydrogenase / (S,S)-butanediol dehydrogenase / diacetyl reductase: PFLUOLIPICF725640.
  L-Valine <=> 3-Methyl-2-oxobutanoic acid. L-Valine + Pyruvate <=> 3-Methyl-2-oxobutanoic acid + L-Alanine (R01215, EC 2.6.1.66). Catalysed by alanine-synthesizing transaminase: PFLUOLIPICF728300.
  2-Oxoglutarate <=> Succinyl-CoA. 2-Oxoglutarate + CoA + NAD+ <=> Succinyl-CoA + CO2 + NADH + H+ (R08549, EC 1.2.1.105). Catalysed by dihydrolipoyl dehydrogenase: PFLUOLIPICF718795, PFLUOLIPICF727955; 2-oxoglutarate dehydrogenase E2 component (dihydrolipoamide succinyltransferase): PFLUOLIPICF727960.
  L-Glutamate <=> 2-Oxoglutarate. 2 L-Glutamate + NADP+ <=> L-Glutamine + 2-Oxoglutarate + NADPH + H+ (R00114, EC 1.4.1.13). Catalysed by glutamate synthase (NADPH) large chain: gltB (PFLUOLIPICF706240).
  L-Glutamate <=> L-Glutamyl 5-phosphate. ATP + L-Glutamate <=> ADP + L-Glutamyl 5-phosphate (R00239, EC 2.7.2.11). Catalysed by glutamate 5-kinase: PFLUOLIPICF712930.
  L-Glutamate <=> N-Acetyl-L-glutamate. Acetyl-CoA + L-Glutamate <=> CoA + N-Acetyl-L-glutamate (R00259, EC 2.3.1.1). Catalysed by glutamate N-acetyltransferase / amino-acid N-acetyltransferase: argJ (PFLUOLIPICF714015).
  L-Glutamate + L-Aspartate 4-semialdehyde <=> 2-Oxoglutarate + L-2,4-Diaminobutanoate (R06977, EC 2.6.1.76). Catalysed by diaminobutyrate-2-oxoglutarate transaminase: PFLUOLIPICF716830.
  Uroporphyrinogen I <=> Coproporphyrinogen I. Uroporphyrinogen I <=> Coproporphyrinogen I + 4 CO2 (R04972, EC 4.1.1.37). Catalysed by uroporphyrinogen decarboxylase: hemE.
  Protoporphyrin <=> Magnesium protoporphyrin. ATP + Protoporphyrin + Magnesium cation + H2O <=> ADP + Orthophosphate + Magnesium protoporphyrin + 2 H+ (R03877, EC 6.6.1.1). Catalysed by magnesium chelatase subunit I: PFLUOLIPICF725035.
  Heme <=> Heme O. Heme + H2O + trans,trans-Farnesyl diphosphate <=> Heme O + Diphosphate (R07411, EC 2.5.1.141). Catalysed by heme o synthase: PFLUOLIPICF707910, PFLUOLIPICF713105, PFLUOLIPICF723865.
  Heme O <=> Heme A. Heme O + H2O + 2 Acceptor <=> Heme A + 2 Reduced acceptor (R07412, EC 1.17.99.9). Catalysed by heme a synthase: PFLUOLIPICF707915.
  Heme <=> Biliverdin-IX-delta. Heme + 3 Reduced acceptor + 3 Oxygen <=> Biliverdin-IX-delta + CO + Fe2+ + 3 Acceptor + 3 H2O (R11816, EC 1.14.99.58). Catalysed by heme oxygenase (biliverdin-IX-beta and delta-forming): PFLUOLIPICF713755; heme oxygenase (biliverdin-IX-beta and delta-forming): PFLUOLIPICF713670.
  L-Serine <=> Pyruvate. L-Serine <=> Pyruvate + Ammonia (R00220, EC 4.3.1.17, 4.3.1.19). Catalysed by L-serine dehydratase: PFLUOLIPICF703160, PFLUOLIPICF714185; threonine dehydratase: PFLUOLIPICF709780, PFLUOLIPICF724730.
  L-Serine <=> O-Phospho-L-serine. O-Phospho-L-serine + H2O <=> L-Serine + Orthophosphate (R00582, EC 3.1.3.3). Catalysed by phosphoserine / homoserine phosphotransferase: thrH.
  L-Cystathionine <=> L-Homocysteine. L-Cystathionine + H2O <=> L-Homocysteine + Ammonia + Pyruvate (R01286, EC 4.4.1.13). Catalysed by cysteine-S-conjugate beta-lyase: PFLUOLIPICF724430.
  L-Homocysteine <=> L-Methionine. 5-Methyltetrahydrofolate + L-Homocysteine <=> Tetrahydrofolate + L-Methionine (R00946, EC 2.1.1.13). Catalysed by 5-methyltetrahydrofolate--homocysteine methyltransferase: metH (PFLUOLIPICF725080).
  2-(2'-Methylthio)ethylmalic acid <=> 3-(2'-Methylthio)ethylmalic acid (R08620, EC 4.2.1.170). Catalysed by 3-isopropylmalate/(R)-2-methylmalate dehydratase large subunit: PFLUOLIPICF717740, PFLUOLIPICF727460.
  L-Homocysteine <=> L-Methionine. 5-Methyltetrahydropteroyltri-L-glutamate + L-Homocysteine <=> Tetrahydropteroyltri-L-glutamate + L-Methionine (R04405, EC 2.1.1.14). Catalysed by 5-methyltetrahydropteroyltriglutamate--homocysteine methyltransferase: PFLUOLIPICF717575.
  D-Glycerate <=> 2-Phospho-D-glycerate. D-Glycerate + ATP <=> 2-Phospho-D-glycerate + ADP (R08572, EC 2.7.1.165). Catalysed by glycerate 2-kinase: PFLUOLIPICF722695.
  2-Phospho-D-glycerate <=> 3-Phospho-D-glycerate (R01518, EC 5.4.2.12). Catalysed by 2,3-bisphosphoglycerate-independent phosphoglycerate mutase: PFLUOLIPICF706635.
  Ammonia <=> L-Glutamine. L-Glutamine + H2O <=> L-Glutamate + Ammonia (R00256, EC 6.3.5.5). Catalysed by carbamoyl-phosphate synthase large subunit: carB.
  L-Proline <=> (S)-1-Pyrroline-5-carboxylate. L-Proline + Quinone <=> (S)-1-Pyrroline-5-carboxylate + Hydroquinone (R01253, EC 1.5.5.2). Catalysed by RHH-type transcriptional regulator, proline utilization regulon repressor / proline dehydrogenase / delta 1-pyrroline-5-carboxylate dehydrogenase: putA (PFLUOLIPICF706065).
  ATP + Glycerol <=> ADP + sn-Glycerol 3-phosphate (R00847, EC 2.7.1.30). Catalysed by glycerol kinase: glpK (PFLUOLIPICF702655).
  Links D-Glyceraldehyde and D-Glycerate. D-Glyceraldehyde + NAD+ + H2O <=> D-Glycerate + NADH + H+ (R01752, EC 1.2.1.3). Catalysed by aldehyde dehydrogenase (NAD+): PFLUOLIPICF718140, PFLUOLIPICF721905, PFLUOLIPICF726225.
  1,2-Diacyl-sn-glycerol <=> Phosphatidate. ATP + 1,2-Diacyl-sn-glycerol <=> ADP + Phosphatidate (R02240, EC 2.7.1.107). Catalysed by diacylglycerol kinase (ATP): PFLUOLIPICF702385.
  ADP <=> ATP. ATP + NDP <=> ADP + Nucleoside triphosphate (R00331, EC 2.7.4.6). Catalysed by nucleoside-diphosphate kinase: PFLUOLIPICF713300.
  L-Glutamate 5-semialdehyde <=> L-Glutamyl 5-phosphate. L-Glutamate 5-semialdehyde + Orthophosphate + NADP+ <=> L-Glutamyl 5-phosphate + NADPH + H+ (R03313, EC 1.2.1.41). Catalysed by glutamate-5-semialdehyde dehydrogenase: proA (PFLUOLIPICF711730).
  N-Acetyl-L-glutamate 5-semialdehyde <=> N-Acetyl-L-glutamate 5-phosphate. N-Acetyl-L-glutamate 5-semialdehyde + Orthophosphate + NADP+ <=> N-Acetyl-L-glutamate 5-phosphate + NADPH + H+ (R03443, EC 1.2.1.38). Catalysed by N-acetyl-gamma-glutamyl-phosphate reductase: argC (PFLUOLIPICF711130).
  sn-Glycerol 3-phosphate <=> Glycerone phosphate. sn-Glycerol 3-phosphate + FAD <=> Glycerone phosphate + FADH2 (R00848, EC 1.1.5.3). Catalysed by glycerol-3-phosphate dehydrogenase: glpD (PFLUOLIPICF702665).
  sn-Glycerol 3-phosphate <=> 1-Acyl-sn-glycerol 3-phosphate. Acyl phosphate + sn-Glycerol 3-phosphate <=> 1-Acyl-sn-glycerol 3-phosphate + Orthophosphate (R12241, EC 2.3.1.275). Catalysed by acyl phosphate:glycerol-3-phosphate acyltransferase: PFLUOLIPICF710930.
  2-Polyprenyl-6-methoxyphenol <=> 2-Polyprenyl-6-methoxy-1,4-benzoquinone. 2-Polyprenyl-6-methoxyphenol + Oxygen <=> 2-Polyprenyl-6-methoxy-1,4-benzoquinone + H2O (R08773, EC 1.14.13.-). Catalysed by 2-octaprenyl-6-methoxyphenol hydroxylase: PFLUOLIPICF709505.
  2-Polyprenyl-6-methoxy-1,4-benzoquinone <=> 2-Polyprenyl-3-methyl-6-methoxy-1,4-benzoquinone. 2-Polyprenyl-6-methoxy-1,4-benzoquinone + S-Adenosyl-L-methionine <=> 2-Polyprenyl-3-methyl-6-methoxy-1,4-benzoquinone + S-Adenosyl-L-homocysteine (R08774). Catalysed by demethylmenaquinone methyltransferase / 2-methoxy-6-polyprenyl-1,4-benzoquinol methylase: ubiE.
  2-Polyprenyl-3-methyl-6-methoxy-1,4-benzoquinone <=> 2-Polyprenyl-3-methyl-5-hydroxy-6-methoxy-1,4-benzoquinone. 2-Polyprenyl-3-methyl-6-methoxy-1,4-benzoquinone + Reduced acceptor + Oxygen <=> 2-Polyprenyl-3-methyl-5-hydroxy-6-methoxy-1,4-benzoquinone + Acceptor + H2O (R08775, EC 1.14.13.-). Catalysed by 3-demethoxyubiquinol 3-hydroxylase: PFLUOLIPICF711100.
  D-Glyceraldehyde 3-phosphate <=> 3-Phospho-D-glyceroyl phosphate. D-Glyceraldehyde 3-phosphate + Orthophosphate + NAD+ <=> 3-Phospho-D-glyceroyl phosphate + NADH + H+ (R01061, EC 1.2.1.12). Catalysed by glyceraldehyde 3-phosphate dehydrogenase (phosphorylating): PFLUOLIPICF700560.
  D-Glyceraldehyde 3-phosphate + D-Fructose 6-phosphate <=> D-Erythrose 4-phosphate + D-Xylulose 5-phosphate. D-Fructose 6-phosphate + D-Glyceraldehyde 3-phosphate <=> D-Erythrose 4-phosphate + D-Xylulose 5-phosphate (R01067, EC 2.2.1.1). Catalysed by transketolase: PFLUOLIPICF710345, PFLUOLIPICF723485.
  D-Glyceraldehyde 3-phosphate + Sedoheptulose 7-phosphate <=> D-Xylulose 5-phosphate + D-Ribose 5-phosphate. Sedoheptulose 7-phosphate + D-Glyceraldehyde 3-phosphate <=> D-Ribose 5-phosphate + D-Xylulose 5-phosphate (R01641, EC 2.2.1.1). Catalysed by transketolase: PFLUOLIPICF710345, PFLUOLIPICF723485.
  2-Oxoadipate <=> Glutaryl-CoA. 2-Oxoadipate + CoA + NAD+ <=> Glutaryl-CoA + CO2 + NADH + H+ (R01933, EC 1.2.1.-). Catalysed by dihydrolipoyl dehydrogenase: PFLUOLIPICF718795, PFLUOLIPICF727955; 2-oxoglutarate dehydrogenase E2 component (dihydrolipoamide succinyltransferase): PFLUOLIPICF727960.
  Glutaryl-CoA <=> Crotonoyl-CoA. Glutaryl-CoA + Electron-transferring flavoprotein <=> Crotonoyl-CoA + Reduced electron-transferring flavoprotein + CO2 (R02488, EC 1.3.8.6). Catalysed by glutaryl-CoA dehydrogenase: PFLUOLIPICF707670.
  Indole <=> L-Tryptophan. L-Serine + Indole <=> L-Tryptophan + H2O (R00674, EC 4.2.1.20). Catalysed by tryptophan synthase alpha chain: trpA.
  Isocitrate <=> Oxalosuccinate. Isocitrate + NADP+ <=> Oxalosuccinate + NADPH + H+ (R01899, EC 1.1.1.42). Catalysed by isocitrate dehydrogenase: PFLUOLIPICF720085.
  Oxalosuccinate <=> 2-Oxoglutarate. Oxalosuccinate <=> 2-Oxoglutarate + CO2 (R00268, EC 1.1.1.42). Catalysed by isocitrate dehydrogenase: PFLUOLIPICF720085.
  alpha-D-Glucose 6-phosphate <=> beta-D-Glucose 6-phosphate (R02739, EC 5.1.3.15). Catalysed by glucose-6-phosphate 1-epimerase: PFLUOLIPICF708685.
  beta-D-Glucose 6-phosphate <=> D-Glucono-1,5-lactone 6-phosphate. beta-D-Glucose 6-phosphate + NADP+ <=> D-Glucono-1,5-lactone 6-phosphate + NADPH + H+ (R02736, EC 1.1.1.363, 1.1.1.49). Catalysed by glucose-6-phosphate 1-dehydrogenase: PFLUOLIPICF714440, PFLUOLIPICF724940.
  beta-D-Glucose 6-phosphate <=> D-Glucono-1,5-lactone 6-phosphate. beta-D-Glucose 6-phosphate + NAD+ <=> D-Glucono-1,5-lactone 6-phosphate + NADH + H+ (R10907, EC 1.1.1.363). Catalysed by glucose-6-phosphate 1-dehydrogenase: PFLUOLIPICF714440, PFLUOLIPICF724940.
  Starch <=> Maltose + Dextrin. Starch <=> Dextrin + Maltose (R02112, EC 3.2.1.1). Catalysed by maltose alpha-D-glucosyltransferase / alpha-amylase: PFLUOLIPICF724595.
  Maltodextrin <=> Maltose. Maltodextrin + H2O <=> Maltose (R11262, EC 3.2.1.1). Catalysed by maltose alpha-D-glucosyltransferase / alpha-amylase: PFLUOLIPICF724595.
  L-Homoserine <=> O-Succinyl-L-homoserine. Succinyl-CoA + L-Homoserine <=> CoA + O-Succinyl-L-homoserine (R01777, EC 2.3.1.46). Catalysed by homoserine O-acetyltransferase/O-succinyltransferase: metX (PFLUOLIPICF710045).
  Succinate <=> Succinyl-CoA. ATP + Succinate + CoA <=> ADP + Orthophosphate + Succinyl-CoA (R00405, EC 6.2.1.5). Catalysed by succinyl-CoA synthetase alpha subunit: PFLUOLIPICF727945; succinyl-CoA synthetase beta subunit: sucC (PFLUOLIPICF727950).
  Succinate <=> Fumarate. Quinone + Succinate <=> Hydroquinone + Fumarate (R02164, EC 1.3.5.1). Catalysed by succinate dehydrogenase flavoprotein subunit: sdhA (PFLUOLIPICF727975); succinate dehydrogenase iron-sulfur subunit: sdhB (PFLUOLIPICF727970); succinate dehydrogenase membrane anchor subunit: PFLUOLIPICF727980.
  Succinate <=> Succinyl-CoA. Succinyl-CoA + Acetate <=> Acetyl-CoA + Succinate (R10343, EC 2.8.3.18). Catalysed by succinyl-CoA:acetate CoA-transferase: PFLUOLIPICF707695.
  L-Threonine <=> 2-Oxobutanoate. L-Threonine <=> 2-Oxobutanoate + Ammonia (R00996, EC 4.3.1.19). Catalysed by threonine dehydratase: PFLUOLIPICF709780, PFLUOLIPICF724730.
  Fe-coproporphyrin III <=> Coproporphyrin III. Fe-coproporphyrin III + 2 H+ <=> Coproporphyrin III + Fe2+ (R11329, EC 4.99.1.9). Catalysed by protoporphyrin/coproporphyrin ferrochelatase: PFLUOLIPICF704545.
  Aminofructose 6-phosphate <=> Iminoerythrose 4-phosphate. Aminofructose 6-phosphate + D-Ribose 5-phosphate <=> Iminoerythrose 4-phosphate + Sedoheptulose 7-phosphate (R06590, EC 2.2.1.1). Catalysed by transketolase: PFLUOLIPICF710345, PFLUOLIPICF723485.
  IMP <=> 1-(5'-Phosphoribosyl)-5-formamido-4-imidazolecarboxamide. IMP + H2O <=> 1-(5'-Phosphoribosyl)-5-formamido-4-imidazolecarboxamide (R01127, EC 3.5.4.10). Catalysed by phosphoribosylaminoimidazolecarboxamide formyltransferase / IMP cyclohydrolase: purH (PFLUOLIPICF705310).
  Xanthosine 5'-phosphate <=> Xanthosine. Xanthosine 5'-phosphate + H2O <=> Xanthosine + Orthophosphate (R02719, EC 3.1.3.5). Catalysed by 5'-nucleotidase: PFLUOLIPICF728410; 5'/3'-nucleotidase: PFLUOLIPICF701885.
  Xanthosine <=> Xanthine. Xanthosine + Orthophosphate <=> Xanthine + alpha-D-Ribose 1-phosphate (R02297, EC 2.4.2.1). Catalysed by purine/pyrimidine-nucleoside phosphorylase: PFLUOLIPICF716730.
  L-Asparagine <=> L-Aspartate. L-Asparagine + H2O <=> L-Aspartate + Ammonia (R00485, EC 3.5.1.1). Catalysed by L-asparaginase: PFLUOLIPICF708650.
  Sulfate <=> Adenylyl sulfate. ATP + Sulfate <=> Diphosphate + Adenylyl sulfate (R00529, EC 2.7.7.4). Catalysed by bifunctional enzyme CysN/CysC: PFLUOLIPICF704515; sulfate adenylyltransferase subunit 2: PFLUOLIPICF704520.
  N-Acetylornithine <=> L-Ornithine. N-Acetylornithine + H2O <=> Acetate + L-Ornithine (R00669, EC 3.5.1.16). Catalysed by acetylornithine deacetylase: PFLUOLIPICF709585, PFLUOLIPICF717440.
  Ethanol <=> Acetaldehyde. Ethanol + NADP+ <=> Acetaldehyde + NADPH + H+ (R00746, EC 1.1.1.2). Catalysed by alcohol dehydrogenase (NADP+): PFLUOLIPICF715235, PFLUOLIPICF726165.
  Ethanol <=> Acetaldehyde. Ethanol + NAD+ <=> Acetaldehyde + NADH + H+ (R00754, EC 1.1.1.1). Catalysed by alcohol dehydrogenase: PFLUOLIPICF718075.
  5-Phosphoribosylamine <=> 5-Phospho-alpha-D-ribose 1-diphosphate. 5-Phosphoribosylamine + Diphosphate + L-Glutamate <=> L-Glutamine + 5-Phospho-alpha-D-ribose 1-diphosphate + H2O (R01072, EC 2.4.2.14). Catalysed by amidophosphoribosyltransferase: PFLUOLIPICF717805.
  Butanoyl-CoA <=> Crotonoyl-CoA. Butanoyl-CoA + NAD+ <=> Crotonoyl-CoA + NADH + H+ (R01171, EC 1.3.1.44). Catalysed by enoyl-[acyl-carrier protein] reductase / trans-2-enoyl-CoA reductase (NAD+): PFLUOLIPICF700375.
  Butanoyl-CoA <=> Crotonoyl-CoA. Butanoyl-CoA + FAD <=> FADH2 + Crotonoyl-CoA (R01175, EC 1.3.3.6, 1.3.8.1, 1.3.8.7). Catalysed by acyl-CoA oxidase: PFLUOLIPICF710710; butyryl-CoA dehydrogenase: PFLUOLIPICF722815; acyl-CoA dehydrogenase: PFLUOLIPICF721655, PFLUOLIPICF726675.
  alpha-D-Glucose <=> beta-D-Glucose (R01602, EC 5.1.3.3). Catalysed by aldose 1-epimerase: PFLUOLIPICF726360.
  Apo-[acyl-carrier protein] <=> Acyl-carrier protein. CoA + Apo-[acyl-carrier protein] <=> Adenosine 3',5'-bisphosphate + Acyl-carrier protein (R01625, EC 2.7.8.7). Catalysed by enterobactin synthetase component D / holo-[acyl-carrier protein] synthase: PFLUOLIPICF715020.
  (S)-3-Hydroxybutanoyl-CoA <=> Acetoacetyl-CoA. (S)-3-Hydroxybutanoyl-CoA + NAD+ <=> Acetoacetyl-CoA + NADH + H+ (R01975, EC 1.1.1.35). Catalysed by 3-hydroxyacyl-CoA dehydrogenase / enoyl-CoA hydratase / 3-hydroxybutyryl-CoA epimerase: PFLUOLIPICF715335; 3-hydroxyacyl-CoA dehydrogenase / enoyl-CoA hydratase / 3-hydroxybutyryl-CoA epimerase / enoyl-CoA isomerase: fadB (PFLUOLIPICF700625).
  N-Acetylornithine <=> N-Acetyl-L-glutamate 5-semialdehyde. N-Acetylornithine + 2-Oxoglutarate <=> N-Acetyl-L-glutamate 5-semialdehyde + L-Glutamate (R02283, EC 2.6.1.11). Catalysed by acetylornithine/N-succinyldiaminopimelate aminotransferase: PFLUOLIPICF700355.
  (R,R)-Butane-2,3-diol <=> (R)-Acetoin. (R,R)-Butane-2,3-diol + NAD+ <=> (R)-Acetoin + NADH + H+ (R02946, EC 1.1.1.4). Catalysed by meso-butanediol dehydrogenase / (S,S)-butanediol dehydrogenase / diacetyl reductase: PFLUOLIPICF725640.
  (S)-3-Hydroxybutanoyl-CoA <=> Crotonoyl-CoA. (S)-3-Hydroxybutanoyl-CoA <=> Crotonoyl-CoA + H2O (R03026, EC 4.2.1.17). Catalysed by enoyl-CoA hydratase: PFLUOLIPICF722820; 3-hydroxyacyl-CoA dehydrogenase / enoyl-CoA hydratase / 3-hydroxybutyryl-CoA epimerase: PFLUOLIPICF715335; 3-hydroxyacyl-CoA dehydrogenase / enoyl-CoA hydratase / 3-hydroxybutyryl-CoA epimerase / enoyl-CoA isomerase: fadB.
  (S)-2-Methylbutanoyl-CoA <=> 2-Methylbut-2-enoyl-CoA. (S)-2-Methylbutanoyl-CoA + Acceptor <=> 2-Methylbut-2-enoyl-CoA + Reduced acceptor (R03172, EC 1.3.8.1, 1.3.8.7). Catalysed by butyryl-CoA dehydrogenase: PFLUOLIPICF722815; acyl-CoA dehydrogenase: PFLUOLIPICF721655, PFLUOLIPICF726675.
  Links (S)-2-Methylbutanoyl-CoA and CoA. (S)-2-Methylbutanoyl-CoA + Enzyme N6-(dihydrolipoyl)lysine <=> CoA + [Dihydrolipoyllysine-residue (2-methylpropanoyl)transferase] S-(2-methylbutanoyl)dihydrolipoyllysine (R03174, EC 2.3.1.168). Catalysed by 2-oxoisovalerate dehydrogenase E2 component (dihydrolipoyl transacylase): PFLUOLIPICF718800.
  (S,S)-Butane-2,3-diol <=> (S)-Acetoin. (S,S)-Butane-2,3-diol + NAD+ <=> (S)-Acetoin + NADH + H+ (R03707, EC 1.1.1.76). Catalysed by meso-butanediol dehydrogenase / (S,S)-butanediol dehydrogenase / diacetyl reductase: PFLUOLIPICF725640.
  5'-Phosphoribosylglycinamide <=> 5'-Phosphoribosyl-N-formylglycinamide. 10-Formyltetrahydrofolate + 5'-Phosphoribosylglycinamide <=> Tetrahydrofolate + 5'-Phosphoribosyl-N-formylglycinamide (R04325, EC 2.1.2.2). Catalysed by phosphoribosylglycinamide formyltransferase 1: purN (PFLUOLIPICF716210).
  Aminoimidazole ribotide <=> 5-Carboxyamino-1-(5-phospho-D-ribosyl)imidazole. ATP + Aminoimidazole ribotide + HCO3- <=> ADP + Orthophosphate + 5-Carboxyamino-1-(5-phospho-D-ribosyl)imidazole (R07404, EC 6.3.4.18). Catalysed by 5-(carboxyamino)imidazole ribonucleotide synthase: PFLUOLIPICF708675.
  5-Carboxyamino-1-(5-phospho-D-ribosyl)imidazole <=> 1-(5-Phospho-D-ribosyl)-5-amino-4-imidazolecarboxylate (R07405, EC 5.4.99.18). Catalysed by 5-(carboxyamino)imidazole ribonucleotide mutase: PFLUOLIPICF708670.
  1-(5'-Phosphoribosyl)-5-amino-4-(N-succinocarboxamide)-imidazole <=> 1-(5'-Phosphoribosyl)-5-amino-4-imidazolecarboxamide. 1-(5'-Phosphoribosyl)-5-amino-4-(N-succinocarboxamide)-imidazole <=> Fumarate + 1-(5'-Phosphoribosyl)-5-amino-4-imidazolecarboxamide (R04559, EC 4.3.2.2). Catalysed by adenylosuccinate lyase: PFLUOLIPICF720065.
  1-(5'-Phosphoribosyl)-5-amino-4-imidazolecarboxamide <=> 1-(5'-Phosphoribosyl)-5-formamido-4-imidazolecarboxamide. 10-Formyltetrahydrofolate + 1-(5'-Phosphoribosyl)-5-amino-4-imidazolecarboxamide <=> Tetrahydrofolate + 1-(5'-Phosphoribosyl)-5-formamido-4-imidazolecarboxamide (R04560, EC 2.1.2.3). Catalysed by phosphoribosylaminoimidazolecarboxamide formyltransferase / IMP cyclohydrolase: purH.
  5'-Phosphoribosylglycinamide <=> 5'-Phosphoribosyl-N-formylglycinamide. Formate + ATP + 5'-Phosphoribosylglycinamide <=> ADP + Orthophosphate + 5'-Phosphoribosyl-N-formylglycinamide (R06974, EC 6.3.1.21). Catalysed by phosphoribosylglycinamide formyltransferase 2: purT (PFLUOLIPICF713520).
  (2S,3S)-3-Hydroxy-2-methylbutanoyl-CoA <=> 2-Methylacetoacetyl-CoA. (2S,3S)-3-Hydroxy-2-methylbutanoyl-CoA + NAD+ <=> 2-Methylacetoacetyl-CoA + NADH + H+ (R04203, EC 1.1.1.35). Catalysed by 3-hydroxyacyl-CoA dehydrogenase / enoyl-CoA hydratase / 3-hydroxybutyryl-CoA epimerase: PFLUOLIPICF715335; 3-hydroxyacyl-CoA dehydrogenase / enoyl-CoA hydratase / 3-hydroxybutyryl-CoA epimerase / enoyl-CoA isomerase: fadB.
  (2S,3S)-3-Hydroxy-2-methylbutanoyl-CoA <=> 2-Methylbut-2-enoyl-CoA. (2S,3S)-3-Hydroxy-2-methylbutanoyl-CoA <=> 2-Methylbut-2-enoyl-CoA + H2O (R04204, EC 4.2.1.17). Catalysed by enoyl-CoA hydratase: PFLUOLIPICF722820; 3-hydroxyacyl-CoA dehydrogenase / enoyl-CoA hydratase / 3-hydroxybutyryl-CoA epimerase: PFLUOLIPICF715335; 3-hydroxyacyl-CoA dehydrogenase / enoyl-CoA hydratase / 3-hydroxybutyryl-CoA epimerase / enoyl-CoA isomerase: fadB.
  2-Octaprenyl-6-methoxy-1,4-benzoquinone <=> 2-Octaprenyl-3-methyl-6-methoxy-1,4-benzoquinone. 2-Octaprenyl-6-methoxy-1,4-benzoquinone + S-Adenosyl-L-methionine <=> 2-Octaprenyl-3-methyl-6-methoxy-1,4-benzoquinone + S-Adenosyl-L-homocysteine (R04990). Catalysed by demethylmenaquinone methyltransferase / 2-methoxy-6-polyprenyl-1,4-benzoquinol methylase: ubiE.
  Ethanol <=> Acetaldehyde. Ethanol + 2 Ferricytochrome c <=> 2 Ferrocytochrome c + Acetaldehyde + 2 H+ (R05198, EC 1.1.2.8). Catalysed by alcohol dehydrogenase (cytochrome c): PFLUOLIPICF718895, PFLUOLIPICF718920.
  2-Octaprenyl-3-methyl-5-hydroxy-6-methoxy-1,4-benzoquinone <=> Ubiquinone-8. 2-Octaprenyl-3-methyl-5-hydroxy-6-methoxy-1,4-benzoquinone + S-Adenosyl-L-methionine <=> Ubiquinone-8 + S-Adenosyl-L-homocysteine (R05614, EC 2.1.1.64). Catalysed by 2-polyprenyl-6-hydroxyphenyl methylase / 3-demethylubiquinone-9 3-methyltransferase: PFLUOLIPICF700280.
  meso-2,3-Butanediol <=> (R)-Acetoin. meso-2,3-Butanediol + NAD+ <=> (R)-Acetoin + NADH + H+ (R10505, EC 1.1.1.-). Catalysed by meso-butanediol dehydrogenase / (S,S)-butanediol dehydrogenase / diacetyl reductase: PFLUOLIPICF725640.
  Tabtoxinine-beta-lactam <=> N1-Acetyl-tabtoxinine-beta-lactam. Acetyl-CoA + Tabtoxinine-beta-lactam <=> CoA + N1-Acetyl-tabtoxinine-beta-lactam (R10893, EC 2.3.1.-). Catalysed by acetyltransferase: PFLUOLIPICF705465.
  (S)-3-Methyl-2-oxopentanoic acid + Enzyme N6-(lipoyl)lysine <=> [Dihydrolipoyllysine-residue (2-methylpropanoyl)transferase] S-(2-methylbutanoyl)dihydrolipoyllysine + CO2 (R04225, EC 1.2.4.4). Catalysed by 2-oxoisovalerate dehydrogenase E1 component subunit alpha: PFLUOLIPICF718810; 2-oxoisovalerate dehydrogenase E1 component subunit beta: PFLUOLIPICF718805.
  Enzyme N6-(dihydrolipoyl)lysine + NAD+ <=> Enzyme N6-(lipoyl)lysine + NADH + H+ (R07618, EC 1.8.1.4). Catalysed by dihydrolipoyl dehydrogenase: PFLUOLIPICF718795, PFLUOLIPICF727955.

## Other genes on the map
  glpE (PFLUOLIPICF710965): thiosulfate sulfurtransferase [K02439; EC 2.8.1.1]

## Modules complete in this genome
  Valine/isoleucine biosynthesis, pyruvate => valine / 2-oxobutanoate => isoleucine (M00019)
  Cysteine biosynthesis, serine => cysteine (M00021)
  Shikimate pathway, phosphoenolpyruvate + erythrose-4P => chorismate (M00022)
  Tryptophan biosynthesis, chorismate => tryptophan (M00023)
  Phenylalanine biosynthesis, chorismate => phenylpyruvate => phenylalanine (M00024)
  Riboflavin biosynthesis, plants and bacteria, GTP => riboflavin/FMN/FAD (M00125)
  Histidine biosynthesis, PRPP => histidine (M00026)
  Ubiquinone biosynthesis, prokaryotes, chorismate (+ polyprenyl-PP) => ubiquinol (M00117)
  Heme biosynthesis, plants and bacteria, glutamate => heme (M00121)
  C5 isoprenoid biosynthesis, non-mevalonate pathway (M00096)
  Leucine biosynthesis, 2-oxoisovalerate => 2-oxoisocaproate (M00432)
  Siroheme biosynthesis, glutamyl-tRNA => siroheme (M00846)
  dTDP-L-Rha biosynthesis, Glc-1P => dTDP-L-Rha (M00793)
